1263018.0 (lanl/friendlyNets): genome-scale metabolic model of Firmicutes bacterium CAG:321
File 1263018.0.xml in the GitHub repository lanl/friendlyNets.

The model has 494 reactions, 531 metabolites and 191 genes. Metabolites by compartment: cytosol 474, extracellular space 57.
The model file names no subsystems; reactions are grouped by the subsystem or pathway that their identifiers have in BiGG, VMH, KEGG or MetaCyc, so a group may be only a fragment of its pathway.

Subsystems (reactions, genes):
- Reactions with no subsystem: 138, 122
- Transport: 61, 7
- Exchange and demand reactions: 60, 0
- Pyrimidine metabolism: 33, 14
- Purine metabolism: 24, 11
- Porphyrin and chlorophyll metabolism: 14, 1
- Terpenoid backbone biosynthesis: 13, 0
- Amino sugar and nucleotide sugar metabolism: 10, 5
- Ubiquinone and other terpenoid-quinone biosynthesis: 9, 0
- Glycolysis / Gluconeogenesis: 7, 4
- Glycine, serine and threonine metabolism: 7, 2
- Peptidoglycan biosynthesis: 6, 4
- One carbon pool by folate: 6, 4
- Alanine, aspartate and glutamate metabolism: 5, 3
- Cysteine and methionine metabolism: 5, 1
- Glycerophospholipid metabolism: 5, 2
- Pentose phosphate pathway: 5, 4
- Arginine and proline metabolism: 5, 2
- Riboflavin metabolism: 5, 0
- Lysine biosynthesis: 4, 4
- Nitrogen metabolism: 4, 0
- Nicotinate and nicotinamide metabolism: 3, 1
- Sulfur metabolism: 3, 1
- superpathway of chorismate metabolism: 3, 0
- ubiquinol-8 biosynthesis (eukaryotic): 3, 0
- glycine biosynthesis II: 3, 0
- mevalonate pathway III (archaea): 3, 0
- Starch and sucrose metabolism: 2, 1
- Taurine and hypotaurine metabolism: 2, 1
- Pantothenate and CoA biosynthesis: 2, 1
- Lysine degradation: 2, 1
- D-Glutamine and D-glutamate metabolism: 2, 1
- Glutathione metabolism: 2, 1
- Carbon fixation in photosynthetic organisms: 2, 2
- long-chain fatty acid activation: 2, 2
- glycine betaine biosynthesis IV (from glycine): 2, 0
- D-Alanine metabolism: 2, 0
- Synthesis and degradation of ketone bodies: 2, 0
- Thiamine metabolism: 2, 0
- L-methionine biosynthesis I: 2, 0
- 2-aminoethylphosphonate degradation III: 2, 0
- (aminomethyl)phosphonate degradation: 1, 1
- poly(ribitol phosphate) wall teichoic acid biosynthesis I (B. subtilis): 1, 1
- Aminoacyl-tRNA biosynthesis: 1, 1
- ATP biosynthesis: 1, 2
- Fatty acid biosynthesis: 1, 2
- Butanoate metabolism: 1, 2
- Pyruvate metabolism: 1, 1
- enterobacterial common antigen biosynthesis: 1, 1
- Valine, leucine and isoleucine biosynthesis: 1, 0
- Tryptophan metabolism: 1, 0
- L-lysine degradation VII: 1, 0
- Fatty Acid Degradation: 1, 0
- Citrate cycle (TCA cycle): 1, 0
- Methane metabolism: 1, 0
- rubber biosynthesis: 1, 0
- Biotin metabolism: 1, 0
- vancomycin resistance I: 1, 0
- Propanoate metabolism: 1, 0
- pyridoxal 5'-phosphate biosynthesis II: 1, 0
- L-cysteine degradation II: 1, 0
- sulfur oxidation II (Fe+3-dependent): 1, 0
- sulfide oxidation III (persulfide dioxygenase): 1, 0

Biomass reaction biomass: 0.00719528 S-Adenosyl-L-methionine + 0.00719528 Siroheme + 0.00719528 Calomide + 0.00719528 Mn2+ + 0.00719528 FAD + 0.0544956 L-Tryptophan + 0.00309563 glycerol teichoic acid (n=45), linked, unsubstituted + 0.0251172 Phosphatidylglycerol dioctadecanoyl + 0.00719528 Sulfate + 0.00309563 Stearoyllipoteichoic acid (n=24), linked, glucose substituted + 0.0251172 phosphatidylethanolamine dioctadecanoyl + 0.00719528 Fe2+ + 0.00719528 Heme + 0.0251172 Stearoylcardiolipin (B. subtilis) + 0.00719528 ACP + 0.00719528 Spermidine + 0.00719528 TPP + 0.00309563 glycerol teichoic acid (n=45), linked, D-ala substituted + 0.00309563 tcam + 0.00719528 FMN + 0.00719528 Ca2+ + 0.00719528 K+ + 0.00719528 GSH + 0.00719528 Zn2+ + 0.00719528 Menaquinone 8 + 0.307716 L-Valine + 0.00309563 Stearoyllipoteichoic acid (n=24), linked, D-alanine substituted + 0.00719528 Cl- + 0.00719528 Riboflavin + 0.270429 L-Isoleucine + 0.00719528 5-Methyltetrahydrofolate + 0.00309563 glycerol teichoic acid (n=45), linked, glucose substituted + 0.00719528 Ubiquinone-8 + 0.00719528 Co2+ + 0.00719528 Pyridoxal phosphate + 0.00719528 2-Demethylmenaquinone 8 + 0.0116907 dGTP + 0.409331 Glycine + 0.176189 L-Phenylalanine + RNA transcription + Protein biosynthesis + 0.161028 L-Proline + 0.00719528 Tetrahydrofolate + 0.0151845 TTP + 0.0424026 GTP + 0.11104 L-Tyrosine + 0.186842 L-Threonine + 0.00309563 Stearoyllipoteichoic acid (n=24), linked, unsubstituted + 0.267561 L-Alanine + 0.0261242 CTP + 0.261005 L-Glutamine + 41.2914 ATP + 0.00719528 NADP + 0.056954 L-Cysteine + 0.00719528 BIOT + 0.193398 L-Arginine + 0.00719528 Putrescine + 0.34746 L-Leucine + 0.00719528 UDP-N-acetylglucosamine + 0.00719528 CoA + 0.00309563 Stearoyllipoteichoic acid (n=24), linked, N-acetyl-D-glucosamine + 0.148326 L-Aspartate + 0.00719528 Mg + 0.00309563 Bactoprenyl diphosphate + 0.00719528 NAD + DNA replication + 0.261005 L-Glutamate + 0.00309563 Peptidoglycan polymer (n subunits) + 0.0151845 dATP + 0.216753 L-Serine + 0.148326 L-Asparagine + 41.257 H+ + 0.0819482 L-Histidine + 0.113498 L-Methionine + 0.0116907 dCTP + 0.0282247 UTP + 0.00719528 fe3 + 0.323695 L-Lysine + 0.00719528 10-Formyltetrahydrofolate + 0.00719528 Cu2+ => 0.00719528 Cobinamide + 0.00719528 apo-ACP + 0.00719528 Dimethylbenzimidazole + Biomass + 41.2498 Phosphate + 41.257 ADP + 0.0123825 Peptidoglycan polymer (n-1 subunits) + 45.354 H2O + 0.184897 PPi